One subsystem of Path2Models BMID000000142597, a genome-scale metabolic model of Escherichia coli O104:H4 (strain 2009EL-2071): 29 reactions and 24 genes.
The model assigns no subsystems; reactions are grouped by the KEGG pathway of their KEGG reaction, so a group may be only a fragment of its pathway. Arrows are two-way because the pipeline did not curate directions.

- bis(beta-glucosyluronate)bilirubin + 2 H2O + 3 AH2 <-> 2 D-glucopyranuronate + 3 an oxidized electron acceptor + D-Urobilinogen in the intracellular. Bilirubin beta-diglucuronide glucuronosohydrolase (EC 1.-.-.-, 3.2.1.31), encoded by O3O_13485.
- H2O + heme b + Farnesyl diphosphate <-> diphosphate(3-) + ferroheme o in the intracellular. protoheme IX farnesyltransferase (EC 2.5.1.-), encoded by O3O_05945.
- ATP + L-glutamate + tRNA(Glu) <-> diphosphate(3-) + AMP + L-glutamyl-tRNA(Glu) in the intracellular. L-glutamate:tRNA(Glu) ligase (AMP-forming) (EC 6.1.1.17, 6.1.1.24), encoded by O3O_18260.
- H(+) + NADPH + L-glutamyl-tRNA(Glu) <-> (S)-4-amino-5-oxopentanoic acid zwitterion + NADP(+) + tRNA(Glu) in the intracellular. L-glutamate-semialdehyde: NADP+ oxidoreductase(L-glutamyl-tRNA(Glu)-forming) (EC 1.2.1.70), encoded by O3O_11015.
- 5-aminolevulinate <-> (S)-4-amino-5-oxopentanoic acid zwitterion in the intracellular. (S)-4-Amino-5-oxopentanoate 4,5-aminomutase (EC 5.4.3.8), encoded by O3O_04590.
- H(+) + GTP + adenosylcobinamide phosphate(1-) <-> diphosphate(3-) + adenosylcobinamide-GDP in the intracellular. R05222 (EC 2.7.7.62), encoded by O3O_16020.
- H(+) + GMP(3-) + adenosylcobalamin <-> adenosylcobinamide-GDP + alpha-ribazole in the intracellular. R05223 (EC 2.7.8.26), encoded by O3O_16015.
- alpha-ribazole + phosphate <-> alpha-ribazole 5'-phosphate(2-) + H2O in the intracellular. R04594 (EC 3.1.3.73), encoded by O3O_06895.
- H(+) + alpha-ribazole 5'-phosphate(2-) + nicotinate <-> 5,6-dimethylbenzimidazole + nicotinate beta-D-ribonucleotide in the intracellular. Nicotinate-nucleotide:dimethylbenzimidazole phospho-D-ribosyltransferase (EC 2.4.2.21), encoded by O3O_16010.
- 2 H(+) + heme b <-> Fe(2+) + Protoporphyrin in the intracellular. protoheme ferro-lyase (protoporphyrin-forming) (EC 4.99.1.1), encoded by O3O_06180.
- 4 H(+) + 4 Fe(2+) + dioxygen <-> 4 Fe(3+) + 2 H2O in the intracellular. Fe(II):oxygen oxidoreductase (EC 1.16.3.1), encoded by O3O_15535.
- H(+) + 2 H(+) + siroheme <-> Fe(2+) + sirohydrochlorin in the intracellular. S-Adenosyl-L-methionine:uroporphyrin-III C-methyltransferase (EC 4.99.1.4), encoded by O3O_23425.
- H(+) + NADH(2-) + sirohydrochlorin <-> NAD(+) + dihydrosirohydrochlorin in the intracellular. S-Adenosyl-L-methionine:uroporphyrin-III C-methyltransferase (EC 1.3.1.76, 2.1.1.107), encoded by O3O_23425.
- H(+) + 2 S-adenosyl-L-homocysteine + dihydrosirohydrochlorin <-> 2 S-adenosyl-L-methionine + uroporphyrinogen III(8-) in the intracellular. S-adenosyl-L-methionine:uroporphyrin-III C-methyltransferase (EC 2.1.1.107), encoded by O3O_00475 or O3O_23425.
- 2 CO(2) + 2 5'-deoxyadenosine + protoporphyrinogen(2-) + 2 L-methionine zwitterion <-> 2 S-adenosyl-L-methionine + coproporphyrinogen III(4-) in the intracellular. coproporphyrinogen-III:S-adenosyl-L-methionine oxidoreductase(decarboxylating) (EC 1.3.99.22), encoded by O3O_00785 or O3O_20975 or O3O_18425.
- 2 H(+) + dioxygen + coproporphyrinogen III(4-) <-> 2 CO(2) + 2 H2O + protoporphyrinogen(2-) in the intracellular. Coproporphyrinogen:oxygen oxidoreductase(decarboxylating) (EC 1.3.3.3), encoded by O3O_18425 or O3O_00785 or O3O_20975.
- 4 H(+) + uroporphyrinogen III(8-) <-> 4 CO(2) + coproporphyrinogen III(4-) in the intracellular. Uroporphyrinogen-III carboxy-lyase (EC 4.1.1.37), encoded by O3O_01475.
- 4 H(+) + uroporphyrinogen I <-> 4 CO(2) + coproporphyrinogen I in the intracellular. Uroporphyrinogen I carboxy-lyase (EC 4.1.1.37), encoded by O3O_01475.
- Protoporphyrin + 3 Menaquinol <-> protoporphyrinogen(2-) + 3 Menaquinone in the intracellular. protoporphyrinogen IX:menaquinone oxidoreductase (EC 1.3.5.3), encoded by O3O_00720.
- 3 hydrogen peroxide + Protoporphyrin <-> protoporphyrinogen(2-) + 3 dioxygen in the intracellular. protoporphyrinogen-IX:oxygen oxidoreductase (EC 1.3.3.4), encoded by O3O_00720.
- H2O + uroporphyrinogen III(8-) <-> preuroporphyrinogen(8-) in the intracellular. Hydroxymethylbilane hydro-lyase(cyclizing) (EC 4.2.1.75), encoded by O3O_00480.
- H2O + 4 porphobilinogen(1-) <-> 4 NH4(+) + preuroporphyrinogen(8-) in the intracellular. porphobilinogen:(4-[2-carboxyethyl]-3-[carboxymethyl]pyrrol-2-yl)methyltransferase (hydrolysing) (EC 2.5.1.61, 4.2.1.24, 4.3.1.8), encoded by O3O_00485.
- H(+) + 2 H2O + NAD(+) + 2 cob(II)alamin <-> 2 H(+) + NADH(2-) + 2 hydroxocobalamin in the intracellular. NADH:cob(III)alamine oxidoreductase (EC 1.16.1.3), encoded by O3O_00690.
- H(+) + 2 H2O + porphobilinogen(1-) <-> 2 5-aminolevulinate in the intracellular. 5-aminolevulinate hydro-lyase (adding 5-aminolevulinate and cyclizing; porphobilinogen-forming) (EC 4.2.1.24), encoded by O3O_05650.
- H(+) + ATP + Cob(I)yrinate a,c diamide <-> adenosylcob(III)yrinate a,c-diamide + triphosphate(4-) in the intracellular. ATP:cob(I)yrinic acid-a,c-diamide Cobeta-adenosyltransferase (EC 2.5.1.17), encoded by O3O_11625.
- H(+) + cob(I)inamide + ATP <-> triphosphate(4-) + adenosylcobinamide in the intracellular. ATP:cobinamide Cobeta-adenosyltransferase (EC 2.5.1.17), encoded by O3O_11625.
- H(+) + ADP + adenosylcobinamide phosphate(1-) <-> ATP + adenosylcobinamide in the intracellular. R05221 (EC 2.7.1.156), encoded by O3O_16020.
- H(+) + GTP + adenosylcobinamide <-> H(+) + GDP(2-) + adenosylcobinamide phosphate(1-) in the intracellular. R06558 (EC 2.7.1.156), encoded by O3O_16020.
- H(+) + ATP + cob(I)alamin <-> triphosphate(4-) + adenosylcobalamin in the intracellular. ATP:cob(I)alamin Co-beta-adenosyltransferase (EC 2.5.1.17), encoded by O3O_18495.

Genes: O3O_00785, O3O_20975, O3O_18425, O3O_00690, O3O_13485, O3O_05945, O3O_06180, O3O_15535, O3O_01475, O3O_00480, O3O_00475, O3O_23425, O3O_00485, O3O_05650, O3O_04590, O3O_11015, O3O_18260, O3O_11625, O3O_16020, O3O_18495, O3O_16015, O3O_06895, O3O_16010, O3O_00720

Subsystem: Porphyrin and chlorophyll metabolism